One subsystem of Lactobacillus kunkeei EFB6 (Tjmoutinho/Lactobacillus), a genome-scale metabolic model of Apilactobacillus kunkeei EFB6: 7 reactions and 7 genes.
The model file names no subsystems; reactions are grouped by the subsystem or pathway that their identifiers have in BiGG, VMH, KEGG or MetaCyc, so a group may be only a fragment of its pathway.

1. (R)-Lactate:ferricytochrome-c 2-oxidoreductase, EC 1.1.2.4
   2 Cytochrome c3+ + D-Lactate ⇌ Pyruvate + 2 H+ + 2 Cytochrome c2+  (cytosol)
   Genes: 1419324_._3_._peg_._194 or 1419324_._3_._peg_._336

2. (R)-Lactate:NAD+ oxidoreductase, EC 1.1.1.28
   NAD + D-Lactate ⇌ NADH + Pyruvate + H+  (cytosol)
   Genes: (1419324_._3_._peg_._194 or 1419324_._3_._peg_._336) or (1419324_._3_._peg_._194 or 1419324_._3_._peg_._336)

3. (S)-Lactate:ferricytochrome-c 2-oxidoreductase, EC 1.1.2.3
   2 Cytochrome c3+ + L-Lactate ⇌ Pyruvate + 2 H+ + 2 Cytochrome c2+  (cytosol)
   Genes: 1419324_._3_._peg_._131 or 1419324_._3_._peg_._593

4. phosphate:oxaloacetate carboxy-lyase (adding phosphate;phosphoenolpyruvate-forming), EC 4.1.1.31
   Phosphate + Oxaloacetate + H+ ⇌ H2O + CO2 + Phosphoenolpyruvate  (cytosol)
   Genes: 1419324_._3_._peg_._1151

5. oxaloacetate carboxy-lyase (pyruvate-forming), EC 1.1.1.38, 1.1.1.40, 4.1.1.112
   Oxaloacetate + H+ → CO2 + Pyruvate  (cytosol)
   Genes: 1419324_._3_._peg_._53

6. (S)-malate:NAD+ oxidoreductase (decarboxylating), EC 1.1.1.38, 1.1.1.39
   NAD + L-Malate → NADH + CO2 + Pyruvate  (cytosol)
   Genes: 1419324_._3_._peg_._462

7. Pyruvaldehyde:NAD+ oxidoreductase, EC 1.2.1.22, 1.2.1.23, 1.2.1.3
   H2O + NAD + 2-Oxopropanal → NADH + Pyruvate + 2 H+  (cytosol)

Subsystem: Pyruvate metabolism